Aminoacyl-tRNA biosynthesis - Listeria ivanovii WSLC3009
KEGG pathway liw00970
Organism: Listeria ivanovii WSLC3009 (Prokaryotes > Bacteria > Bacilli > Listeria)
Genes are placed on KEGG's reference pathway by orthology. The organism may not use every step.
Only part of this genome's gene assignments is listed here.
Class: Genetic Information Processing > Translation

## Reactions
L-Tyrosine => L-Tyrosyl-tRNA(Tyr). ATP + L-Tyrosine + tRNA(Tyr) <=> AMP + Diphosphate + L-Tyrosyl-tRNA(Tyr) (R02918, EC 6.1.1.1). Catalysed by tyrosyl-tRNA synthetase: AX25_08295.
L-Alanine => L-Alanyl-tRNA. ATP + L-Alanine + tRNA(Ala) <=> AMP + Diphosphate + L-Alanyl-tRNA (R03038, EC 6.1.1.7). Catalysed by alanyl-tRNA synthetase: alaS (AX25_07805).
L-Arginine => L-Arginyl-tRNA(Arg). ATP + L-Arginine + tRNA(Arg) <=> AMP + Diphosphate + L-Arginyl-tRNA(Arg) (R03646, EC 6.1.1.19). Catalysed by arginyl-tRNA synthetase: argS (AX25_13235).
L-Asparagine => L-Asparaginyl-tRNA(Asn). ATP + L-Asparagine + tRNA(Asn) <=> AMP + Diphosphate + L-Asparaginyl-tRNA(Asn) (R03648, EC 6.1.1.22). Catalysed by asparaginyl-tRNA synthetase: asnC (AX25_10060).
L-Asparaginyl-tRNA(Asn) => L-Aspartyl-tRNA(Asn). L-Asparaginyl-tRNA(Asn) + L-Glutamate + Orthophosphate + ADP <=> L-Aspartyl-tRNA(Asn) + L-Glutamine + ATP + H2O (R04212, EC 6.3.5.6). Catalysed by aspartyl-tRNA(Asn)/glutamyl-tRNA(Gln) amidotransferase subunit A: gatA (AX25_09315); aspartyl-tRNA(Asn)/glutamyl-tRNA(Gln) amidotransferase subunit B: AX25_09310; aspartyl-tRNA(Asn)/glutamyl-tRNA(Gln) amidotransferase subunit C: AX25_09320.
L-Cysteine => L-Cysteinyl-tRNA(Cys). ATP + L-Cysteine + tRNA(Cys) <=> AMP + Diphosphate + L-Cysteinyl-tRNA(Cys) (R03650, EC 6.1.1.16). Catalysed by cysteinyl-tRNA synthetase: AX25_01425.
L-Glutamate => L-Glutamyl-tRNA(Gln). ATP + L-Glutamate + tRNA(Gln) <=> AMP + Diphosphate + L-Glutamyl-tRNA(Gln) (R03651, EC 6.1.1.24). Catalysed by nondiscriminating glutamyl-tRNA synthetase: AX25_01375.
Glutaminyl-tRNA => L-Glutamyl-tRNA(Gln). Glutaminyl-tRNA + L-Glutamate + Orthophosphate + ADP <=> L-Glutamyl-tRNA(Gln) + L-Glutamine + ATP + H2O (R03905, EC 6.3.5.7). Catalysed by aspartyl-tRNA(Asn)/glutamyl-tRNA(Gln) amidotransferase subunit A: gatA; aspartyl-tRNA(Asn)/glutamyl-tRNA(Gln) amidotransferase subunit B: AX25_09310; aspartyl-tRNA(Asn)/glutamyl-tRNA(Gln) amidotransferase subunit C: AX25_09320.
Glycine => Glycyl-tRNA(Gly). ATP + Glycine + tRNA(Gly) <=> AMP + Diphosphate + Glycyl-tRNA(Gly) (R03654, EC 6.1.1.14). Catalysed by glycyl-tRNA synthetase alpha chain: glyQ (AX25_07575); glycyl-tRNA synthetase beta chain: AX25_07570.
L-Histidine => L-Histidyl-tRNA(His). ATP + L-Histidine + tRNA(His) <=> AMP + Diphosphate + L-Histidyl-tRNA(His) (R03655, EC 6.1.1.21). Catalysed by histidyl-tRNA synthetase: AX25_07885.
L-Isoleucine => L-Isoleucyl-tRNA(Ile). ATP + L-Isoleucine + tRNA(Ile) <=> AMP + Diphosphate + L-Isoleucyl-tRNA(Ile) (R03656, EC 6.1.1.5). Catalysed by isoleucyl-tRNA synthetase: ileS (AX25_10680).
L-Leucine => L-Leucyl-tRNA. ATP + L-Leucine + tRNA(Leu) <=> AMP + Diphosphate + L-Leucyl-tRNA (R03657, EC 6.1.1.4). Catalysed by leucyl-tRNA synthetase: AX25_08715.
L-Lysine => L-Lysyl-tRNA. ATP + L-Lysine + tRNA(Lys) <=> AMP + Diphosphate + L-Lysyl-tRNA (R03658, EC 6.1.1.6). Catalysed by lysyl-tRNA synthetase, class II: lysS (AX25_01260).
L-Methionine => L-Methionyl-tRNA. ATP + L-Methionine + tRNA(Met) <=> AMP + Diphosphate + L-Methionyl-tRNA (R03659, EC 6.1.1.10). Catalysed by methionyl-tRNA synthetase: AX25_01005.
L-Methionyl-tRNA + 10-Formyltetrahydrofolate <=> Tetrahydrofolate + N-Formylmethionyl-tRNA (R03940, EC 2.1.2.9). Catalysed by methionyl-tRNA formyltransferase: AX25_09670.
L-Phenylalanine => L-Phenylalanyl-tRNA(Phe). ATP + L-Phenylalanine + tRNA(Phe) <=> AMP + Diphosphate + L-Phenylalanyl-tRNA(Phe) (R03660, EC 6.1.1.20). Catalysed by phenylalanyl-tRNA synthetase alpha chain: pheS (AX25_06245); phenylalanyl-tRNA synthetase beta chain: AX25_06250.
L-Proline => L-Prolyl-tRNA(Pro). ATP + L-Proline + tRNA(Pro) <=> AMP + Diphosphate + L-Prolyl-tRNA(Pro) (R03661, EC 6.1.1.15). Catalysed by prolyl-tRNA synthetase: AX25_06830.
L-Serine => L-Seryl-tRNA(Ser). ATP + L-Serine + tRNA(Ser) <=> AMP + Diphosphate + L-Seryl-tRNA(Ser) (R03662, EC 6.1.1.11). Catalysed by seryl-tRNA synthetase: AX25_14430.
L-Threonine => L-Threonyl-tRNA(Thr). ATP + L-Threonine + tRNA(Thr) <=> AMP + Diphosphate + L-Threonyl-tRNA(Thr) (R03663, EC 6.1.1.3). Catalysed by threonyl-tRNA synthetase: AX25_08085.
L-Tryptophan => L-Tryptophanyl-tRNA(Trp). ATP + L-Tryptophan + tRNA(Trp) <=> AMP + Diphosphate + L-Tryptophanyl-tRNA(Trp) (R03664, EC 6.1.1.2). Catalysed by tryptophanyl-tRNA synthetase: AX25_11670.
L-Valine => L-Valyl-tRNA(Val). ATP + L-Valine + tRNA(Val) <=> AMP + Diphosphate + L-Valyl-tRNA(Val) (R03665, EC 6.1.1.9). Catalysed by valyl-tRNA synthetase: valS (AX25_08050).
L-Aspartate => L-Aspartyl-tRNA(Asp). tRNA(Asp) + L-Aspartate + ATP <=> L-Aspartyl-tRNA(Asp) + Diphosphate + AMP (R05577, EC 6.1.1.12). Catalysed by aspartyl-tRNA synthetase: AX25_07880.
L-Glutamate => L-Glutamyl-tRNA(Glu). tRNA(Glu) + L-Glutamate + ATP <=> L-Glutamyl-tRNA(Glu) + Diphosphate + AMP (R05578, EC 6.1.1.24). Catalysed by nondiscriminating glutamyl-tRNA synthetase: AX25_01375.
L-Serine => L-Seryl-tRNA(Sec). ATP + L-Serine + tRNA(Sec) <=> AMP + Diphosphate + L-Seryl-tRNA(Sec) (R08218, EC 6.1.1.11). Catalysed by seryl-tRNA synthetase: AX25_14430.

## Other genes on the map
AX25_12195: tRNA-Asn [K14220]
AX25_13385: tRNA-Asn [K14220]
AX25_08860: tRNA-Asp [K14221]
AX25_12150: tRNA-His [K14226]
AX25_08855: tRNA-Phe [K14231]
AX25_13380: tRNA-Thr [K14234]
